One subsystem of Lactobacillus salivarius strain KLF003 (Tjmoutinho/Lactobacillus), a genome-scale metabolic model of Ligilactobacillus salivarius: 3 reactions and 5 genes.
The model file names no subsystems; reactions are grouped by the subsystem or pathway that their identifiers have in BiGG, VMH, KEGG or MetaCyc, so a group may be only a fragment of its pathway.

reaction | equation | compartment | EC | gene rule | PMID
ATP:D-fructose-6-phosphate 1-phosphotransferase | ATP + D-fructose-6-phosphate <-> ADP + H+ + D-fructose-1,6-bisphosphate | cytosol | 2.7.1.11 | 1624__SBML_DOTXSBML_DOT__peg_._77 or (1624__SBML_DOTXSBML_DOT__peg_._1846 or 1624__SBML_DOTXSBML_DOT__peg_._534) | -
D-Fructose-1,6-bisphosphate 1-phosphohydrolase | H2O + D-fructose-1,6-bisphosphate -> Phosphate + D-fructose-6-phosphate | cytosol | 3.1.3.11 | 1624__SBML_DOTXSBML_DOT__peg_._965 | -
D-fructose-1,6-bisphosphate D-glyceraldehyde-3-phosphate-lyase (glycerone-phosphate-forming) | D-fructose-1,6-bisphosphate <-> Glycerone-phosphate + Glyceraldehyde3-phosphate | cytosol | 4.1.2.13 | 1624__SBML_DOTXSBML_DOT__peg_._413 | -

Subsystem: Methane metabolism